1507806.50 (emmamglass/Bacterial_Pathogens_GENRE_Database): Lipopolysaccharide biosynthesis
Organism: Campylobacter fetus subsp. testudinum
19 reactions and 18 genes.
The model file names no subsystems; reactions are grouped by the subsystem or pathway that their identifiers have in BiGG, VMH, KEGG or MetaCyc, so a group may be only a fragment of its pathway.
Gene identifiers with a prefix, such as camp:CFT03427_0338, appear to be sequence matches in KEGG and can belong to other species.

- UDP-2,3-bis(3-hydroxytetradecanoyl)glucosamine + H2O -> Lipid X + 2 H+ + UMP in the cytosol. Udp-2,3-Diacylglucosamine Pyrophosphatase (EC 3.6.1.54), encoded by camp:CFT03427_0338.
- UDP-2,3-bis(3-hydroxytetradecanoyl)glucosamine + Lipid X <-> Lipid A disaccharide + UDP in the cytosol. Udp-2,3-Bis(3-Hydroxytetradecanoyl)Glucosamine:2,3-Bis-(3-Hydroxytetradecanoyl)-Alpha-D-Glucosaminyl-1-Phosphate 2,3-Bis(3-Hydroxytetradecanoyl)-Glucosaminyltransferase (EC 2.4.1.182), encoded by cfp:CR44_01675.
- Lipid A disaccharide + ATP <-> ADP + H+ + Lipid IV(A) in the cytosol. Lipid-A 4'-Kinase (EC 2.7.1.130), encoded by camp:CFT03427_1059.
- Lipid IV(A) + CMP-KDO <-> KDO-lipid IV(A) + CMP + H+ in the cytosol. Cmp-3-Deoxy-D-Manno-Oct-2-Ulosonate:Lipid Iva 3-Deoxy-D-Manno-Oct-2-Ulosonate Transferase (EC 2.4.99.12), encoded by camp:CFT03427_1023 or hor:Hore_18890 or rva:Rvan_1735 or hhl:Halha_2401.
- CMP-KDO + KDO-lipid IV(A) <-> kdo2-lipid iva + CMP + H+ in the cytosol. Cmp-3-Deoxy-D-Manno-Oct-2-Ulosonate:(Kdo)-Lipid Iva 3-Deoxy-D-Manno-Oct-2-Ulosonate Transferase (EC 2.4.99.13), encoded by camp:CFT03427_1023 or hor:Hore_18890 or rva:Rvan_1735 or hhl:Halha_2401.
- kdo2-lipid iva + Dodecanoyl-ACP <-> Lauroyl-KDO2-lipid IV(A) + ACP in the cytosol. LAUROYLACYLTRAN-RXN (EC 2.3.1.-, 2.3.1.241), encoded by camp:CFT03427_1363.
- UDP-N-acetylglucosamine + H+ + HMA <-> UDP-3-O-(beta-hydroxymyristoyl)-N-acetylglucosamine + ACP in the cytosol. (R)-3-Hydroxytetradecanoly-[Acyl-Carrier-Protein]:Udp-N-Acetyl-Glucosamine 3-O-(3-Hydroxytetradecanoyl)Transferase (EC 2.3.1.129), encoded by camp:CFT03427_0322.
- H2O + UDP-3-O-(beta-hydroxymyristoyl)-N-acetylglucosamine <-> Acetate + UDP-3-O-(beta-hydroxymyristoyl)-D-glucosamine in the cytosol. LpxC deacetylase (EC 3.5.1.108), encoded by cff:CFF8240_1497.
- UDP-2,3-bis(3-hydroxytetradecanoyl)glucosamine + ACP <-> UDP-3-O-(beta-hydroxymyristoyl)-D-glucosamine + HMA in the cytosol. (3R)-3-Hydroxymyristoyl-[Acyl-Carrier Protein]:Udp-3-O-[(3R)-3-Hydroxymyristoyl]-Alpha-D-Glucosamine N-Acetyltransferase (EC 2.3.1.191), encoded by camp:CFT03427_0812.
- H2O + Phosphoenolpyruvate + D-Arabinose5-phosphate -> Phosphate + 3-Deoxy-D-manno-octulosonate8-phosphate in the cytosol. 2-Dehydro-3-deoxy-D-octonate-8-phosphate (EC 2.5.1.55, 4.1.2.16), encoded by camp:CFT03427_1302.
- 3-Deoxy-D-manno-octulosonate8-phosphate + H2O -> KDO + Phosphate in the cytosol. 3-Deoxy-Manno-Octulosonate-8-Phosphatase (EC 3.1.3.45), encoded by camp:CFT03427_1166.
- CTP + KDO -> CMP-KDO + PPi + H+ in the cytosol. CTP:3-deoxy-D-manno-octulosonate cytidylyltransferase (EC 2.7.7.38), encoded by cfp:CR44_05405.
- (5R)-5-[(1R)-1-hydroxy-2-(phosphonatooxy)ethyl]-1-O-phosphonato-alpha-D-lyxopyranose + H2O <-> 1-O-phosphonato-D-glycero-alpha-D-manno-heptopyranose + Phosphate in the cytosol. D-Glycero-Alpha-D-Manno-Heptose 1,7-Bisphosphate 7-Phosphohydrolase (EC 3.1.3.83), encoded by cfp:CR44_06970.
- Sedoheptulose7-phosphate <-> D-Glycero-D-manno-heptose7-phosphate in the cytosol. sedoheptulose 7-phosphate isomerase (EC 5.3.1.28), encoded by camp:CFT03427_1375.
- D-Glycero-D-manno-heptose7-phosphate + ATP <-> ADP + H+ + D-Glycero-D-manno-heptose1-7-bisphosphate in the cytosol. D-glycero-D-manno-heptose 7-phosphate kinase (EC 2.7.1.167), encoded by camp:CFT03427_1376.
- D-Glycero-D-manno-heptose1-7-bisphosphate + H2O <-> D-Glycero-D-manno-heptose1-phosphate + Phosphate in the cytosol. D-Glycero-Beta-D-Manno-Heptose 1,7-Bisphosphate 7-Phosphohydrolase (EC 3.1.3.82), encoded by cfp:CR44_06970.
- ATP + D-Glycero-D-manno-heptose1-phosphate -> ADP-D-glycero-D-manno-heptose + PPi in the cytosol. D-glycero-D-manno-hepose 1-phosphate adenyltransferase (EC 2.7.7.70), encoded by camp:CFT03427_1376.
- ADP-D-glycero-D-manno-heptose <-> ADP-L-glycero-D-manno-heptose in the cytosol. ADP-D-glycero-D-manno-heptose 6-epimerase (EC 5.1.3.20), encoded by camp:CFT03427_1377.
- Sedoheptulose7-phosphate <-> (5R)-5-[(1R)-1-hydroxy-2-(phosphonatooxy)ethyl]-alpha-D-lyxopyranose in the cytosol. D-glycero-alpha-D-manno-heptose 7-phosphate aldose-ketose-isomerase (EC 5.3.1.28), encoded by camp:CFT03427_1375.

Genes: camp:CFT03427_1166, camp:CFT03427_1023, hor:Hore_18890, rva:Rvan_1735, hhl:Halha_2401, cfp:CR44_05405, camp:CFT03427_0338, camp:CFT03427_1059, camp:CFT03427_1302, cfp:CR44_06970, camp:CFT03427_1376, camp:CFT03427_1363, camp:CFT03427_1377, camp:CFT03427_1375, camp:CFT03427_0322, camp:CFT03427_0812, cfp:CR44_01675, cff:CFF8240_1497